D-Glutamine and D-glutamate metabolism in Bacillus vallismortis
Subsystem of 72361.9 (emmamglass/ProbioticsAndWomensHealth), a genome-scale metabolic model of Bacillus vallismortis. It holds 4 reactions and 6 genes.
The model file names no subsystems; reactions are grouped by the subsystem or pathway that their identifiers have in BiGG, VMH, KEGG or MetaCyc, so a group may be only a fragment of its pathway.
Identifiers like bss:BSUW23_01235 are KEGG genes, often of other species, which seem to stand in for this genome's matching genes.

reaction | equation | compartment | EC | gene rule | PMID
rxn01153_c: D-Glutamine amidohydrolase | D-Glutamine + H2O => NH3 + D-Glutamate | cytosol | 3.5.1.2, 3.5.1.35, 3.5.1.38 | bss:BSUW23_01235 or bsr:I33_1665 or hht:F506_08165 | -
rxn02008_c: UDP-N-acetylmuramoyl-L-alanine:D-glutamate ligase(ADP-forming) | UDP-N-acetylmuramoyl-L-alanine + ATP + D-Glutamate => UDP-N-acetylmuramoyl-L-alanyl-D-glutamate + ADP + Phosphate + H+ | cytosol | 6.3.2.9 | bst:GYO_1866 | -
rxn00193_c: Glutamate Racemase | L-Glutamate <=> D-Glutamate | cytosol | 5.1.1.3 | bst:GYO_3085 | -
rxn02286_c: UDP-N-acetylmuramate:L-alanine ligase (ADP-forming) | UDP-MurNAc + ATP + L-Alanine => ADP + Phosphate + H+ + UDP-N-acetylmuramoyl-L-alanine | cytosol | 6.3.2.8 | bsr:I33_3033 | -